# Vitamin B6 metabolism - Helicobacter pylori 83
KEGG pathway hpx00750
Organism: Helicobacter pylori 83 (Prokaryotes > Bacteria > Campylobacterota > Helicobacter)
The steps and any description are KEGG's general ones. This genome's genes are matched to them by orthology.
Class: Metabolism > Metabolism of cofactors and vitamins

Reactions:
- O-Phospho-4-hydroxy-L-threonine => 2-Amino-3-oxo-4-phosphonooxybutyrate. O-Phospho-4-hydroxy-L-threonine + NAD+ <=> 2-Amino-3-oxo-4-phosphonooxybutyrate + NADH + H+ (R05681, EC 1.1.1.262). Catalysed by 4-hydroxythreonine-4-phosphate dehydrogenase: pdxA (HMPREF0462_1606).
- 2-Amino-3-oxo-4-phosphonooxybutyrate => 3-Amino-2-oxopropyl phosphate. 2-Amino-3-oxo-4-phosphonooxybutyrate <=> 3-Amino-2-oxopropyl phosphate + CO2 (R07406, EC 1.1.1.262). Catalysed by 4-hydroxythreonine-4-phosphate dehydrogenase: pdxA.
- 3-Amino-2-oxopropyl phosphate => Pyridoxine phosphate. 3-Amino-2-oxopropyl phosphate + 1-Deoxy-D-xylulose 5-phosphate <=> Pyridoxine phosphate + Orthophosphate + 2 H2O (R05838, EC 2.6.99.2). Catalysed by pyridoxine 5-phosphate synthase: pdxJ (HMPREF0462_1605).
- O-Phospho-4-hydroxy-L-threonine => 4-Hydroxy-L-threonine. O-Phospho-4-hydroxy-L-threonine + H2O <=> 4-Hydroxy-L-threonine + Orthophosphate (R05086, EC 4.2.3.1). Catalysed by threonine synthase: thrC (HMPREF0462_0152).
